A KEGG organism pathway
Organism: Cercocebus atys (sooty mangabey) (Eukaryotes > Animals > Mammals > Primates)
Genes are placed on KEGG's reference pathway by orthology. The organism may not use every step.

[Reaction sequence 1]
1. Oxaloacetate + Acetyl-CoA => Citrate. Citrate + CoA <=> Acetyl-CoA + H2O + Oxaloacetate (R00351, EC 2.3.3.1). Catalysed by citrate synthase: CS (105587301).
2. Citrate => Isocitrate. Citrate <=> cis-Aconitate + H2O (R01325, EC 4.2.1.3). Catalysed by aconitate hydratase: ACO2 (105572378), ACO1 (105590098). Then: Isocitrate <=> cis-Aconitate + H2O (R01900, EC 4.2.1.3). Catalysed by aconitate hydratase: ACO2, ACO1. Alternatively: Citrate <=> Isocitrate (R01324, EC 4.2.1.3). Catalysed by aconitate hydratase: ACO2, ACO1.
3. Isocitrate => 2-Oxoglutarate. Isocitrate + NADP+ <=> Oxalosuccinate + NADPH + H+ (R01899, EC 1.1.1.42). Catalysed by isocitrate dehydrogenase: 105572702, IDH1 (105580120), IDH2 (105592390). Then: Oxalosuccinate <=> 2-Oxoglutarate + CO2 (R00268, EC 1.1.1.42). Catalysed by isocitrate dehydrogenase: 105572702, IDH1, IDH2. Alternatively: Isocitrate + NADP+ <=> 2-Oxoglutarate + CO2 + NADPH + H+ (R00267, EC 1.1.1.42). Catalysed by isocitrate dehydrogenase: 105572702, IDH1, IDH2. Alternatively: Isocitrate + NAD+ <=> 2-Oxoglutarate + CO2 + NADH + H+ (R00709, EC 1.1.1.41). Catalysed by isocitrate dehydrogenase (NAD+): IDH3A (105571940), IDH3B (105582164), 105593624, IDH3G (105598727).

[Further reactions]
- 3-Methyl-2-oxobutanoic acid <=> L-Valine. L-Valine + 2-Oxoglutarate <=> 3-Methyl-2-oxobutanoic acid + L-Glutamate (R01214, EC 2.6.1.42). Catalysed by branched-chain amino acid aminotransferase: BCAT1 (105585044), BCAT2 (105595258).
- (S)-3-Methyl-2-oxopentanoic acid <=> L-Isoleucine. L-Isoleucine + 2-Oxoglutarate <=> (S)-3-Methyl-2-oxopentanoic acid + L-Glutamate (R02199, EC 2.6.1.42). Catalysed by branched-chain amino acid aminotransferase: BCAT1, BCAT2.
- L-Glutamate => N-Acetyl-L-glutamate. Acetyl-CoA + L-Glutamate <=> CoA + N-Acetyl-L-glutamate (R00259, EC 2.3.1.1). Catalysed by N-acetylglutamate synthase: NAGS (105584956).
- N-Acetylornithine => L-Ornithine. N-Acetylornithine + H2O <=> Acetate + L-Ornithine (R00669, EC 3.5.1.14). Catalysed by aminoacylase: ACY1 (105574295).
- 2-Oxoglutarate <=> L-Glutamate. L-Alanine + 2-Oxoglutarate <=> Pyruvate + L-Glutamate (R00258, EC 2.6.1.2). Catalysed by alanine transaminase: GPT (105581261), GPT2 (105589226).
- Links 2-Oxoglutarate + L-Phenylalanine and L-Glutamate + Phenylpyruvate. L-Phenylalanine + 2-Oxoglutarate <=> Phenylpyruvate + L-Glutamate (R00694, EC 2.6.1.1). Catalysed by aspartate aminotransferase, cytoplasmic: GOT1 (105581817), GOT1L1 (105590786); aspartate aminotransferase, mitochondrial: GOT2 (105587672).
- Links 2-Oxoglutarate + L-Tyrosine and L-Glutamate + 3-(4-Hydroxyphenyl)pyruvate. L-Tyrosine + 2-Oxoglutarate <=> 3-(4-Hydroxyphenyl)pyruvate + L-Glutamate (R00734, EC 2.6.1.1). Catalysed by aspartate aminotransferase, cytoplasmic: GOT1, GOT1L1; aspartate aminotransferase, mitochondrial: GOT2.
- 2-Oxoglutarate => Succinyl-CoA. 2-Oxoglutarate + CoA + NAD+ <=> Succinyl-CoA + CO2 + NADH + H+ (R08549, EC 1.2.1.105). Catalysed by 2-oxoglutarate dehydrogenase E1 component: OGDHL (105591451), OGDH (105596902); dihydrolipoyl dehydrogenase: DLD (105583131); 2-oxoglutarate dehydrogenase E2 component (dihydrolipoamide succinyltransferase): DLST (105590858).
- 2-Oxoadipate => Glutaryl-CoA. 2-Oxoadipate + CoA + NAD+ <=> Glutaryl-CoA + CO2 + NADH + H+ (R01933, EC 1.2.1.-). Catalysed by dihydrolipoyl dehydrogenase: DLD; 2-oxoglutarate dehydrogenase E2 component (dihydrolipoamide succinyltransferase): DLST; 2-oxoadipate dehydrogenase E1 component: DHTKD1 (105597390).
- 2-Oxoadipate <=> L-2-Aminoadipate. L-2-Aminoadipate + 2-Oxoglutarate <=> 2-Oxoadipate + L-Glutamate (R01939, EC 2.6.1.39). Catalysed by kynurenine/2-aminoadipate aminotransferase: AADAT (105597812).
- Pyruvate => Acetyl-CoA. Pyruvate + CoA + NAD+ <=> Acetyl-CoA + CO2 + NADH + H+ (R00209, EC 1.2.1.104). Catalysed by pyruvate dehydrogenase E1 component subunit alpha: PDHA2 (105572362), PDHA1 (105574645); pyruvate dehydrogenase E1 component subunit beta: PDHB (105585628); dihydrolipoyl dehydrogenase: DLD; pyruvate dehydrogenase E2 component (dihydrolipoyllysine-residue acetyltransferase): DLAT (105588689).
- 3-Methyl-2-oxobutanoic acid => 2-Methylpropanoyl-CoA. 3-Methyl-2-oxobutanoic acid + CoA + NAD+ <=> 2-Methylpropanoyl-CoA + CO2 + NADH + H+ (R01210, EC 1.2.1.25). Catalysed by 2-oxoisovalerate dehydrogenase E1 component subunit alpha: BCKDHA (105598022); 2-oxoisovalerate dehydrogenase E1 component subunit beta: BCKDHB (105588066); dihydrolipoyl dehydrogenase: DLD; 2-oxoisovalerate dehydrogenase E2 component (dihydrolipoyl transacylase): DBT (105590148).
- 2-Oxobutanoate <=> (S)-2-Aminobutanoate. (S)-2-Aminobutanoate + 2-Oxoglutarate <=> 2-Oxobutanoate + L-Glutamate (R10991, EC 2.6.1.42). Catalysed by branched-chain amino acid aminotransferase: BCAT1, BCAT2.
- 2-Oxobutanoate <=> (S)-2-Aminobutanoate. L-Alanine + 2-Oxobutanoate <=> Pyruvate + (S)-2-Aminobutanoate (R10992, EC 2.6.1.44). Catalysed by alanine-glyoxylate transaminase / (R)-3-amino-2-methylpropionate-pyruvate transaminase: AGXT2 (105583414).
- (S)-3-Methyl-2-oxopentanoic acid => (S)-2-Methylbutanoyl-CoA. (S)-3-Methyl-2-oxopentanoic acid + CoA + NAD+ <=> (S)-2-Methylbutanoyl-CoA + CO2 + NADH + H+ (R03171, EC 1.2.1.25). Catalysed by 2-oxoisovalerate dehydrogenase E1 component subunit alpha: BCKDHA; 2-oxoisovalerate dehydrogenase E1 component subunit beta: BCKDHB; dihydrolipoyl dehydrogenase: DLD; 2-oxoisovalerate dehydrogenase E2 component (dihydrolipoyl transacylase): DBT.
- Oxaloacetate <=> L-Aspartate. L-Aspartate + 2-Oxoglutarate <=> Oxaloacetate + L-Glutamate (R00355, EC 2.6.1.1). Catalysed by aspartate aminotransferase, cytoplasmic: GOT1, GOT1L1; aspartate aminotransferase, mitochondrial: GOT2.
- 4-Methyl-2-oxopentanoate <=> L-Leucine. L-Leucine + 2-Oxoglutarate <=> 4-Methyl-2-oxopentanoate + L-Glutamate (R01090, EC 2.6.1.42). Catalysed by branched-chain amino acid aminotransferase: BCAT1, BCAT2.
- 4-Methyl-2-oxopentanoate => 3-Methylbutanoyl-CoA. 4-Methyl-2-oxopentanoate + CoA + NAD+ <=> 3-Methylbutanoyl-CoA + CO2 + NADH + H+ (R01651, EC 1.2.1.25). Catalysed by 2-oxoisovalerate dehydrogenase E1 component subunit alpha: BCKDHA; 2-oxoisovalerate dehydrogenase E1 component subunit beta: BCKDHB; dihydrolipoyl dehydrogenase: DLD; 2-oxoisovalerate dehydrogenase E2 component (dihydrolipoyl transacylase): DBT.
- L-Alanine <=> Pyruvate. L-Alanine + Glyoxylate <=> Pyruvate + Glycine (R00369, EC 2.6.1.44). Catalysed by alanine-glyoxylate transaminase / (R)-3-amino-2-methylpropionate-pyruvate transaminase: AGXT2; alanine-glyoxylate transaminase / serine-glyoxylate transaminase / serine-pyruvate transaminase: AGXT (105577403).
- Links 2-Oxo-5-methylthiopentanoic acid and Homomethionine. 2-Oxo-5-methylthiopentanoic acid + L-Amino acid <=> Homomethionine + 2-Oxo acid (R08622, EC 2.6.1.-). Catalysed by branched-chain amino acid aminotransferase: BCAT1, BCAT2.
- Links 2-Oxo-6-methylthiohexanoic acid and Dihomomethionine. 2-Oxo-6-methylthiohexanoic acid + L-Amino acid <=> Dihomomethionine + 2-Oxo acid (R08626, EC 2.6.1.-). Catalysed by branched-chain amino acid aminotransferase: BCAT1, BCAT2.

Name of this pathway: 2-Oxocarboxylic acid metabolism - Cercocebus atys (sooty mangabey)
KEGG pathway caty01210
Class: Pathway map

[Modules complete in this genome]
- Lysine degradation, lysine => saccharopine => acetoacetyl-CoA (M00032)
- Citrate cycle, first carbon oxidation, oxaloacetate => 2-oxoglutarate (M00010)
- Citrate cycle, second carbon oxidation, 2-oxoglutarate => oxaloacetate (M00011)
- Pyruvate oxidation, pyruvate => acetyl-CoA (M00307)
